One subsystem of AGORA2 Escherichia coli O08, a genome-scale metabolic model of Escherichia coli O08, version 2.01: 18 reactions and 10 genes.

- L-alanyl-L-aspartate + Water <=> L-alanine + L-aspartate in the cytosol. Hydrolysis of L-alanyl-L-aspartate (EC 3.4.11.23), encoded by (C202_RS23160 or WP_001018194.1) or C202_RS03055 or C202_RS12680 or C202_RS19660 or C202_RS22740 or C202_RS20185 or (C202_RS12015 or WP_000133579.1) or (C202_RS20185 or C202_RS02925).
- L-alanyl-L-glutamine + Water <=> L-alanine + L-glutamine in the cytosol. Hydrolysis of L-alanyl-L-glutamine (EC 3.4.11.23), encoded by (WP_001018194.1 or C202_RS23160) or C202_RS03055 or C202_RS12680 or C202_RS19660 or C202_RS22740 or C202_RS20185 or (C202_RS12015 or WP_000133579.1) or (C202_RS02925 or C202_RS20185).
- L-alanyl-L-glutamate + Water <=> L-alanine + L-glutamate in the cytosol. Hydrolysis of L-alanyl-L-glutamate (EC 3.4.11.23), encoded by (WP_001018194.1 or C202_RS23160) or C202_RS03055 or C202_RS12680 or C202_RS19660 or C202_RS22740 or C202_RS20185 or (WP_000133579.1 or C202_RS12015) or (C202_RS20185 or C202_RS02925).
- L-alanylglycine + Water <=> L-alanine + Glycine in the cytosol. Hydrolysis of L-alanylglycine (EC 3.4.11.23), encoded by (WP_001018194.1 or C202_RS23160) or C202_RS03055 or C202_RS12680 or C202_RS19660 or C202_RS22740 or C202_RS20185 or (WP_000133579.1 or C202_RS12015) or (C202_RS20185 or C202_RS02925).
- L-alanyl-L-histidine + Water <=> L-alanine + L-histidine in the cytosol. Hydrolysis of L-alanyl-L-histidine (EC 3.4.11.23), encoded by (C202_RS23160 or WP_001018194.1) or C202_RS03055 or C202_RS12680 or C202_RS19660 or C202_RS22740 or C202_RS20185 or (C202_RS12015 or WP_000133579.1) or (C202_RS20185 or C202_RS02925).
- L-alanyl-L-leucine + Water <=> L-alanine + L-leucine in the cytosol. Hydrolysis of L-alanyl-L-leucine (EC 3.4.11.23), encoded by (WP_001018194.1 or C202_RS23160) or C202_RS03055 or C202_RS12680 or C202_RS19660 or C202_RS22740 or C202_RS20185 or (C202_RS12015 or WP_000133579.1) or (C202_RS02925 or C202_RS20185).
- L-alanyl-L-threonine + Water <=> L-alanine + L-threonine in the cytosol. Hydrolysis of L-alanyl-L-threonine (EC 3.4.11.23), encoded by (C202_RS23160 or WP_001018194.1) or C202_RS03055 or C202_RS12680 or C202_RS19660 or C202_RS22740 or C202_RS20185 or (WP_000133579.1 or C202_RS12015) or (C202_RS20185 or C202_RS02925).
- Water + L-methionyl-L-alanine <=> L-alanine + L-methionine in the cytosol. Hydrolysis of L-methionyl-L-alanine (EC 3.4.11.23), encoded by (C202_RS23160 or WP_001018194.1) or C202_RS03055 or C202_RS12680 or C202_RS19660 or C202_RS22740 or C202_RS20185 or (WP_000133579.1 or C202_RS12015) or (C202_RS02925 or C202_RS20185).
- Glycyl-L-methionine + Water <=> Glycine + L-methionine in the cytosol. Hydrolysis of Glycyl-L-methionine (EC 3.4.11.23), encoded by (C202_RS23160 or WP_001018194.1) or C202_RS03055 or C202_RS12680 or C202_RS19660 or C202_RS22740 or C202_RS20185 or (WP_000133579.1 or C202_RS12015) or (C202_RS20185 or C202_RS02925).
- Glycyl-L-asparagine + Water <=> L-asparagine + Glycine in the cytosol. Hydrolysis of Glycyl-L-asparagine (EC 3.4.11.23), encoded by (C202_RS23160 or WP_001018194.1) or C202_RS03055 or C202_RS12680 or C202_RS19660 or C202_RS22740 or C202_RS20185 or (WP_000133579.1 or C202_RS12015) or (C202_RS02925 or C202_RS20185).
- Glycyl-L-aspartate + Water <=> L-aspartate + Glycine in the cytosol. Hydrolysis of Glycyl-L-aspartate (EC 3.4.11.23), encoded by (C202_RS23160 or WP_001018194.1) or C202_RS03055 or C202_RS12680 or C202_RS19660 or C202_RS22740 or C202_RS20185 or (WP_000133579.1 or C202_RS12015) or (C202_RS20185 or C202_RS02925).
- Glycyl-L-glutamine + Water <=> L-glutamine + Glycine in the cytosol. Hydrolysis of Glycyl-L-glutamine (EC 3.4.11.23), encoded by (C202_RS23160 or WP_001018194.1) or C202_RS03055 or C202_RS12680 or C202_RS19660 or C202_RS22740 or C202_RS20185 or (C202_RS12015 or WP_000133579.1) or (C202_RS02925 or C202_RS20185).
- Glycyl-L-glutamate + Water <=> L-glutamate + Glycine in the cytosol. Hydrolysis of Glycyl-L-glutamate (EC 3.4.11.23), encoded by (C202_RS23160 or WP_001018194.1) or C202_RS03055 or C202_RS12680 or C202_RS19660 or C202_RS22740 or C202_RS20185 or (WP_000133579.1 or C202_RS12015) or (C202_RS20185 or C202_RS02925).
- Glycylleucine + Water <=> Glycine + L-leucine in the cytosol. Hydrolysis of Glycylleucine (EC 3.4.11.2), encoded by (C202_RS23160 or WP_001018194.1) or C202_RS03055 or C202_RS12680 or C202_RS19660 or C202_RS22740 or C202_RS20185 or (WP_000133579.1 or C202_RS12015) or (C202_RS02925 or C202_RS20185).
- Glycylphenylalanine + Water <=> Glycine + L-phenylalanine in the cytosol. Hydrolysis of Glycylphenylalanine (EC 3.4.11.2), encoded by (WP_001018194.1 or C202_RS23160) or C202_RS03055 or C202_RS12680 or C202_RS19660 or C202_RS22740 or C202_RS20185 or (C202_RS12015 or WP_000133579.1) or (C202_RS20185 or C202_RS02925).
- Glycylproline + Water <=> Glycine + L-proline in the cytosol. Hydrolysis of Prolylglycine (EC 3.4.13.18), encoded by (C202_RS23160 or WP_001018194.1) or C202_RS03055 or C202_RS12680 or C202_RS19660 or C202_RS22740 or C202_RS20185 or (WP_000133579.1 or C202_RS12015) or (C202_RS02925 or C202_RS20185).
- Glycyl-L-tyrosine + Water <=> Glycine + L-tyrosine in the cytosol. Hydrolysis of Glycyl-L-tyrosine (EC 3.4.11.23), encoded by (C202_RS23160 or WP_001018194.1) or C202_RS03055 or C202_RS12680 or C202_RS19660 or C202_RS22740 or C202_RS20185 or (C202_RS12015 or WP_000133579.1) or (C202_RS20185 or C202_RS02925).
- Gly-Cys + Water => L-cysteine + Glycine in the cytosol. Gly-Cys aminopeptidase, encoded by (C202_RS23160 or WP_001018194.1) or C202_RS03055 or C202_RS12680 or C202_RS19660 or C202_RS22740 or C202_RS20185 or (C202_RS12015 or WP_000133579.1) or (C202_RS02925 or C202_RS20185).

Genes: C202_RS23160, WP_001018194.1, C202_RS03055, C202_RS12680, C202_RS19660, C202_RS22740, C202_RS20185, C202_RS12015, WP_000133579.1, C202_RS02925

Subsystem: Peptide metabolism